Ubiquinone and other terpenoid-quinone biosynthesis in [Ruminococcus] sp. 2789STDY5608817 / [Eubacterium] sp. 2789STDY5834872 (metagenomic species pangenome msp_0655)
Subsystem of Gut microbiome atlas model msp_0655, a genome-scale metabolic model of [Ruminococcus] sp. 2789STDY5608817 / [Eubacterium] sp. 2789STDY5834872 (metagenomic species pangenome msp_0655). It holds 7 reactions.
The model file names no subsystems; reactions are grouped by the subsystem or pathway that their identifiers have in BiGG, VMH, KEGG or MetaCyc, so a group may be only a fragment of its pathway.

- 2-Oxoglutarate + L-Tyrosine <-> L-Glutamate + p-hydroxyphenylpyruvate in the cytosol. L-Tyrosine:2-oxoglutarate aminotransferase (EC 2.6.1.1, 2.6.1.1, 2.6.1.9, 2.6.1.5, 2.6.1.57, 2.6.1.9), no gene assigned.
- S-Adenosyl-L-methionine + 2-Octaprenyl-6-methoxy-1,4-benzoquinone -> S-Adenosyl-homocysteine + H+ + 2-Octaprenyl-3-methyl-6-methoxy-1,4-benzoquinone in the cytosol. rxn03397 (EC 2.1.1.-), no gene assigned.
- 1-4-Dihydroxy-2-naphthoate + Phytyl diphosphate -> CO2 + PPi + H+ + Demethylphylloquinone in the cytosol. rxn04673 (EC 2.5.1.-), no gene assigned.
- S-Adenosyl-L-methionine + Demethylphylloquinone -> S-Adenosyl-homocysteine + H+ + Vitamin K1 in the cytosol. rxn04674 (EC 2.1.1.-), no gene assigned.
- S-Adenosyl-L-methionine + gamma-Tocopherol -> S-Adenosyl-homocysteine + H+ + Vitamin E in the cytosol. S-adenosyl-L-methionine:gamma-tocopherol 5-O-methyltransferase (EC 2.1.1.95), no gene assigned.
- S-Adenosyl-L-methionine + H+ + 2dmmq7 -> S-Adenosyl-homocysteine + mql7 in the cytosol. s-adenosylmethione:2-demethylmenaquinol methyltransferase (EC 2.1.1.-), no gene assigned.
- S-Adenosyl-L-methionine + delta-Tocopherol -> S-Adenosyl-homocysteine + H+ + beta-Tocopherol in the cytosol. rxn07335 (EC 2.1.1.95), no gene assigned.